Methionine metabolism in Acinetobacter baumannii strain 696749.3
Subsystem of iCN718 strain model 696749.3, a genome-scale metabolic model of Acinetobacter baumannii strain 696749.3. It holds 11 reactions and 11 genes.

1. Cystathionine b-lyase, EC 4.4.1.8
   L-Cystathionine + H2O => L-Homocysteine + Ammonium + Pyruvate  (cytosol)
   Genes: ABAYE0405

2. Methionine synthase, EC 2.1.1.13
   5-Methyltetrahydrofolate + L-Homocysteine <=> H+ + L-Methionine + 5,6,7,8-Tetrahydrofolate  (cytosol)
   Genes: ABAYE2822

3. Methionyl-tRNA synthetase, EC 6.1.1.10
   ATP C10H12N5O13P3 + L-Methionine + TRNA(Met) => AMP C10H12N5O7P + L-Methionyl-tRNA (Met) + Diphosphate  (cytosol)
   Genes: metG

4. Methionyl-tRNA formyltransferase, EC 2.1.2.9
   10-Formyltetrahydrofolate + L-Methionyl-tRNA (Met) => N-Formylmethionyl-tRNA + H+ + 5,6,7,8-Tetrahydrofolate  (cytosol)
   Genes: ABAYE0022

5. Methionine adenosyltransferase, EC 2.5.1.6
   ATP C10H12N5O13P3 + H2O + L-Methionine => S-Adenosyl-L-methionine + Phosphate + Diphosphate  (cytosol)
   Genes: ABAYE2118

6. MS_1
   H+ + L-Homocysteine + 5 Methyltetrahydropteroyltri L glutamate C25H36N8O12 <=> Tetrahydropteroyltri L glutamate C24H34N8O12 + L-Methionine  (cytosol)
   Genes: glyA

7. O succinylhomoserine lyase  H2S, EC 2.5.1.-, 2.5.1.48
   Hydrogen sulfide + O-Succinyl-L-homoserine <=> L-Homocysteine + Succinate  (cytosol)
   Genes: ABAYE1970

8. O-aceytlhomoserine thiol lyase
   O Acetyl L homoserine C6H11NO4 + Hydrogen sulfide <=> Acetate + L-Homocysteine  (cytosol)
   Genes: ABAYE0264

9. HCYSS2
   O Acetyl L homoserine C6H11NO4 + Reduced thioredoxin + Thiosulfate <=> Acetate + H+ + L-Homocysteine + Sulfite + Oxidized thioredoxin  (cytosol)
   Genes: ABAYE0264

10. S-adenosylhomocysteine nucleosidase, EC 3.2.2.9
   S-Adenosyl-L-homocysteine + H2O <=> Adenine + S-Ribosyl-L-homocysteine  (cytosol)
   Genes: ABAYE3028 or ABAYE3846

11. Homoserine O trans acetylase, EC 2.3.1.31
   Acetyl-CoA + L-Homoserine <=> O Acetyl L homoserine C6H11NO4 + Coenzyme A  (cytosol)
   Genes: ABAYE3293

Genes: ABAYE0405, ABAYE2822, metG, ABAYE0022, ABAYE2118, ABAYE3028, ABAYE3846, ABAYE3293, ABAYE1970, ABAYE0264, glyA